One subsystem of AGORA2 Ureaplasma urealyticum serovar 9 str ATCC 33175, a genome-scale metabolic model of Ureaplasma urealyticum serovar 9 str ATCC 33175, version 2.01: 9 reactions and 10 genes.

1. 2-Deoxy-D-ribose-5-phosphate acetaldehyde-lyase, EC 4.1.2.4
   2-deoxy-D-ribose 5-phosphate(2-) <=> Acetaldehyde + Glyceraldehyde 3-phosphate  (cytosol)
   Genes: UUR9_RS00705

2. Transaldolase, EC 2.2.1.2
   Glyceraldehyde 3-phosphate + Sedoheptulose 7-phosphate <=> D-Erythrose 4-phosphate + D-Fructose 6-phosphate  (cytosol)

3. Sedoheptulose 1,7-bisphosphate D-glyceraldehyde-3-phosphate-lyase, EC 4.1.2.13
   Sedoheptulose 1,7-bisphosphate <=> Dihydroxyacetone phosphate + D-Erythrose 4-phosphate  (cytosol)
   Genes: UUR9_RS00645

4. Transketolase, EC 2.2.1.1
   D-Erythrose 4-phosphate + D-xylulose 5-phosphate(2-) <=> D-Fructose 6-phosphate + Glyceraldehyde 3-phosphate  (cytosol)
   Genes: 550773.4.139_42.peg

5. Transketolase, EC 2.2.1.1
   alpha-D-Ribose 5-phosphate + D-xylulose 5-phosphate(2-) <=> Glyceraldehyde 3-phosphate + Sedoheptulose 7-phosphate  (cytosol)
   Genes: 550773.4.139_42.peg

6. ATPSedoheptulose 7-phosphate 1-phosphotransferase, EC 2.7.1.11
   ATP + Sedoheptulose 7-phosphate => ADP + H+ + Sedoheptulose 1,7-bisphosphate  (cytosol)
   Genes: (WP_004025669.1 or UUR9_RS02160) or UUR9_RS00135

7. Phosphoribosylpyrophosphate Synthetase, EC 2.7.6.1
   ATP + alpha-D-Ribose 5-phosphate <=> AMP + H+ + 5-Phospho-alpha-D-ribose 1-diphosphate  (cytosol)
   Genes: WP_004025552.1 or UUR9_RS02125

8. Ribose-5-Phosphate Isomerase, EC 5.3.1.6
   alpha-D-Ribose 5-phosphate <=> D-ribulose 5-phosphate(2-)  (cytosol)
   Genes: UUR9_RS00575

9. Ribulose 5-Phosphate 3-Epimerase, EC 5.1.3.1
   D-ribulose 5-phosphate(2-) <=> D-xylulose 5-phosphate(2-)  (cytosol)
   Genes: UUR9_RS02650

Subsystem: Pentose phosphate pathway